One subsystem of Lactobacillus casei BL23 (Tjmoutinho/Lactobacillus), a genome-scale metabolic model of Lacticaseibacillus casei BL23: 15 reactions and 24 genes.
The model file names no subsystems; reactions are grouped by the subsystem or pathway that their identifiers have in BiGG, VMH, KEGG or MetaCyc, so a group may be only a fragment of its pathway.

1. UDPglucose 4-epimerase, EC 5.1.3.2
   UDP-glucose <-> UDP-galactose  (cytosol)
   Genes: 543734_._4_._peg_._2074 or 543734_._4_._peg_._694

2. UTP:alpha-D-galactose-1-phosphate uridylyltransferase, EC 2.7.7.10
   UTP + D-Galactose 1-phosphate <-> PPi + UDP-galactose  (cytosol)
   Genes: 543734_._4_._peg_._695

3. a-galactosidase (stachyose), EC 3.2.1.22
   H2O + Stachyose -> Galactose + Melitose  (cytosol)
   Genes: 543734_._4_._peg_._1118 or 543734_._4_._peg_._2148

4. melibiose galactohydrolase, EC 3.2.1.22
   H2O + Melibiose <-> D-Glucose + Galactose  (cytosol)
   Genes: 543734_._4_._peg_._1118 or 543734_._4_._peg_._2148

5. ATP:D-galactose 1-phosphotransferase, EC 2.7.1.6
   ATP + Galactose <-> ADP + H+ + D-Galactose 1-phosphate  (cytosol)
   Genes: 543734_._4_._peg_._693

6. Raffinose galactohydrolase, EC 3.2.1.22
   H2O + Melitose -> Sucrose + Galactose  (cytosol)
   Genes: 543734_._4_._peg_._1118 or 543734_._4_._peg_._2148

7. sucrose glucohydrolase, EC 3.2.1.10, 3.2.1.20, 3.2.1.48
   H2O + Sucrose -> D-Glucose + D-Fructose  (cytosol)
   Genes: (543734_._4_._peg_._1058 or 543734_._4_._peg_._2718) or 543734_._4_._peg_._2708 or (543734_._4_._peg_._1938 or 543734_._4_._peg_._2699 or 543734_._4_._peg_._2806)

8. Lactose 6-phosphate 6-phosphogalactohydrolase, EC 3.2.1.85
   H2O + Lactose-6-phosphate -> beta-D-Glucose + 6-Phospho-D-galactose  (cytosol)
   Genes: 543734_._4_._peg_._691

9. D-Galactose 6-phosphate ketol-isomerase, EC 5.3.1.26
   6-Phospho-D-galactose <-> D-Tagatose 6-phosphate  (cytosol)
   Genes: 543734_._4_._peg_._708 or 543734_._4_._peg_._707

10. UTP:D-Tagatose 6-phosphate 1-phosphotransferase, EC 2.7.1.11
   UTP + D-Tagatose 6-phosphate <-> UDP + H+ + D-Tagatose 1,6-biphosphate  (cytosol)
   Genes: 543734_._4_._peg_._1334

11. CTP:D-Tagatose 6-phosphate 1-phosphotransferase, EC 2.7.1.11
   CTP + D-Tagatose 6-phosphate <-> H+ + CDP + D-Tagatose 1,6-biphosphate  (cytosol)
   Genes: 543734_._4_._peg_._1334

12. ATP:D-tagatose-6-phosphate 1-phosphotransferase, EC 2.7.1.11, 2.7.1.144, 2.7.1.56
   ATP + D-Tagatose 6-phosphate <-> ADP + H+ + D-Tagatose 1,6-biphosphate  (cytosol)
   Genes: ((543734_._4_._peg_._2694 or 543734_._4_._peg_._705) and 543734_._4_._peg_._1476) or 543734_._4_._peg_._1490 or 543734_._4_._peg_._1334 or 543734_._4_._peg_._693

13. ITP:D-Tagatose 6-phosphate 1-phosphotransferase, EC 2.7.1.11
   ITP + D-Tagatose 6-phosphate <-> H+ + IDP + D-Tagatose 1,6-biphosphate  (cytosol)
   Genes: 543734_._4_._peg_._1334

14. D-tagatose 1,6-bisphosphate D-glyceraldehyde-3-phosphate-lyase (glycerone-phosphate-forming), EC 4.1.2.40
   D-Tagatose 1,6-biphosphate <-> Glycerone-phosphate + Glyceraldehyde3-phosphate  (cytosol)
   Genes: 543734_._4_._peg_._2632 or 543734_._4_._peg_._2817 or 543734_._4_._peg_._2822 or 543734_._4_._peg_._706

15. rxn03838, EC 3.2.1.22
   H2O + Manninotriose -> Galactose + Melibiose  (cytosol)
   Genes: 543734_._4_._peg_._1118 or 543734_._4_._peg_._2148

Subsystem: Galactose metabolism